1196166.3 (emmamglass/PATHGENN), a genome-scale metabolic model of Listeria monocytogenes serotype 1/2a str. 10-0813: subsystems with one or two reactions
The model file names no subsystems; reactions are grouped by the subsystem or pathway that their identifiers have in BiGG, VMH, KEGG or MetaCyc, so a group may be only a fragment of its pathway.
Identifiers like lmn:LM5578_1137 are KEGG genes, often of other species, which seem to stand in for this genome's matching genes.

- NAD + CoA + Pyruvate <=> NADH + Acetyl-CoA + CO2 in the cytosol. Pyruvate Dehydrogenase (EC 1.2.1.-, 1.2.1.M10, 1.2.4.1), encoded by lmn:LM5578_1137 or lmo:lmo1055 or lmt:LMRG_00821 or lmo:lmo1052 or lmo:lmo1053.
Subsystem: pyruvate fermentation to acetate and lactate I

- 2-Oxepanone + H2O => 6-Hydroxyhexanoate + H+ in the cytosol. epsilon-Caprolactone lactonohydrolase (EC 3.1.1.-, 3.1.1.17), encoded by lmoi:VV02_16325 or dal:Dalk_2056 or brc:BCCGELA001_30945.
- N-Cyclohexylformamide + H+ <=> Cyclohexyl isocyanide + H2O in the cytosol. N-cyclohexylformamide hydro-lyase (EC 4.2.1.103), encoded by mmr:Mmar10_2904.
Subsystem: Caprolactam degradation

- 5-Fluoromuconolactone + H2O <=> F- + 2 H+ + Maleylacetate in the cytosol. 5-fluoromuconolactone lactonohydrolase (EC 3.1.1.45), encoded by llu:AKJ09_01258 or chiz:HQ393_15120.
- 4-Fluoromuconolactone + H2O <=> 2 H+ + F- + Maleylacetate in the cytosol. 4-fluoromuconolactone lactonohydrolase (EC 3.1.1.45), encoded by llu:AKJ09_01258 or chiz:HQ393_15120.
Subsystem: Fluorobenzoate degradation

- H2O + (R)-Prunasin <=> Mandelonitrile + ALPHA-D-GLUCOSE in the cytosol. (R)-Prunasin beta-D-glucohydrolase (EC 3.2.1.118), encoded by now:GBF35_11770 or lmt:LMRG_00064 or noa:BKM31_32915 or lmt:LMRG_02542 or lmt:LMRG_01916.
- (R)-Prunasin + ALPHA-D-GLUCOSE <=> (R)-Amygdalin + H2O in the cytosol. amygdalin beta-glucosidase (EC 3.2.1.117), encoded by now:GBF35_11770 or lmt:LMRG_00064 or noa:BKM31_32915 or lmt:LMRG_02542 or lmt:LMRG_01916.
Subsystem: Cyanoamino acid metabolism

- beta-D-Glucosyl-2-coumarinate + H2O <=> 2-Coumarinate + beta-D-Glucose in the cytosol. Beta-D-Glucosyl-2-Coumarinate Glucohydrolase (EC 3.2.1.21), encoded by now:GBF35_11770 or lmt:LMRG_00064 or noa:BKM31_32915 or lmt:LMRG_02542 or lmt:LMRG_01916.
- 5-Hydroxyferuloyl-CoA + S-Adenosyl-L-methionine <=> Sinapoyl-CoA + S-Adenosyl-homocysteine + H+ in the cytosol. S-Adenosyl-L-Methionine:Caffeoyl-Coa 3-O-Methyltransferase (EC 2.1.1.104), encoded by bce:BC4378.
Subsystem: Phenylpropanoid biosynthesis

- ribose-5-phosphate + Aminofructose 6-phosphate <=> Iminoerythrose 4-phosphate + Sedoheptulose7-phosphate in the cytosol. 1-deoxy-1-imino-D-erythrose 4-phosphate synthase (EC 2.2.1.1), encoded by lmo:lmo2660 or lmn:LM5578_1114 or lmn:LM5578_1443 or lmt:LMRG_00033 or lmo:lmo1033 or apv:Apar_0129.
- NAD + UDP-glucose <=> UDP-3-ketoglucose + NADH + H+ in the cytosol. rxn04447, encoded by saq:Sare_1256.
Subsystem: Biosynthesis of ansamycins

- D-fructose-6-phosphate + Glyceraldehyde3-phosphate <=> D-Erythrose4-phosphate + D-Xylulose5-phosphate in the cytosol. Transketolase, Putative (EC 2.2.1.1), encoded by lmo:lmo2660 or lmn:LM5578_1114 or lmn:LM5578_1443 or lmt:LMRG_00033 or lmo:lmo1033 or apv:Apar_0129.
- Glycerone-phosphate + D-Erythrose4-phosphate <=> Sedoheptulose 1,7-bisphosphate in the cytosol. Sedoheptulose 1,7-Bisphosphate D-Glyceraldehyde-3-Phosphate-Lyase (EC 4.1.2.-, 4.1.2.13), encoded by lmt:LMRG_00050 or lmo:lmo2133 or lmt:LMRG_02806.
Subsystem: Carbon fixation in photosynthetic organisms

- Plasmenylethanolamine + H2O <=> Aminoethanol + 2-Acyl-1-(1-alkenyl)-sn-glycero-3-phosphate + H+ in the cytosol. R07385 (EC 3.1.4.4), encoded by pprf:DPRO_1097.
- H2O + Plasmenylethanolamine <=> 1-Alkenyl-2-acylglycerol + H+ + Phosphoethanolamine in the cytosol. Plasmenylethanolamine ethanolamine phosphohydrolase (EC 3.1.4.3), encoded by lmoc:LMOSLCC5850_0199.
Subsystem: Ether lipid metabolism

- Glycerone + Phosphoenolpyruvate => Pyruvate + Glycerone-phosphate in the cytosol. Phosphoenolpyruvate:glycerone phosphotransferase (EC 2.7.1.121), encoded by lmn:LM5578_0165 or lmo:lmo0347 or tpro:Ga0080559_TMP3676 or labt:FIU93_29430 or lmo:lmo0348 or lmt:LMRG_02000 or lmn:LM5578_0164 or cai:Caci_1098 or stb:SGPB_0920 or oan:Oant_4071 or ssm:Spirs_2699 or lmo:lmo0351.
Subsystem: glycerol degradation V

- NAD + CoA + 2-Oxoglutarate <=> Succinyl-CoA + NADH + CO2 in the cytosol. 2-Oxoglutarate dehydrogenase complex (EC 1.2.1.M9, 1.2.4.2, 1.8.1.4), encoded by lmo:lmo1055 or lmt:LMRG_00821.
Subsystem: superpathway of cytosolic glycolysis (plants), pyruvate dehydrogenase and TCA cycle

- Sulfatide + H2O <=> Cerebroside + Sulfate + H+ in the cytosol. Sulfatide sulfohydrolase (EC 3.1.6.1, 3.1.6.8), encoded by vir:X953_15095.
Subsystem: Sphingolipid metabolism

- H2O + Isochorismate <=> 2,3-Dihydroxy-2,3-dihydrobenzoate + Pyruvate in the cytosol. Isochorismate pyruvate-hydrolase (EC 3.3.2.1), encoded by plul:FOB45_02180.
Subsystem: Biosynthesis of siderophore group nonribosomal peptides

- NH3 + Toxopyrimidine => (4-amino-2-methylpyrimidin-5-yl)methanaminium + H2O + H+ in the cytosol. 4-amino-5-aminomethyl-2-methylpyrimidine aminohydrolase (EC 3.5.99.2), encoded by lmt:LMRG_00008.
Subsystem: base-degraded thiamine salvage

- Propionyl-CoA + NADP <=> Acrylyl-CoA + NADPH + H+ in the cytosol. Propanoyl-Coa:Nadp+ 2-Oxidoreductase, Nucleus (EC 1.3.1.-, 1.3.1.84), encoded by lmt:LMRG_00461.
Subsystem: Carbon fixation pathways in prokaryotes

- H2O + Trehalose 6-phosphate <=> beta-D-Glucose + beta-D-Glucose 6-phosphate in the cytosol. R06113 (EC 3.2.1.122, 3.2.1.93), encoded by lmt:LMRG_02285 or lmt:LMRG_00703.
Subsystem: trehalose degradation I (low osmolarity)

- KDO + CTP => CMP-KDO + PPi + H+ in the cytosol. CTP:3-deoxy-D-manno-octulosonate cytidylyltransferase (EC 2.7.7.38), encoded by lyj:FKV23_08795.
- UDP-2,3-bis(3-hydroxytetradecanoyl)glucosamine + Lipid X <=> Lipid A disaccharide + UDP in the cytosol. Udp-2,3-Bis(3-Hydroxytetradecanoyl)Glucosamine:2,3-Bis-(3-Hydroxytetradecanoyl)-Alpha-D-Glucosaminyl-1-Phosphate 2,3-Bis(3-Hydroxytetradecanoyl)-Glucosaminyltransferase (EC 2.4.1.182), encoded by bacc:BRDCF_p905.
Subsystem: Lipopolysaccharide biosynthesis

- Molybdopterin + ATP <=> 5'-O-{[({[(5aR,8R,9aR)-2-amino-4-oxo-6-sulfanyl-7-sulfido-3,5,5a,8,9a,10-hexahydro-4H-pyrano[3,2-g]pteridin-8-yl]methoxy}phosphinato)oxy]phosphinato}adenosine + PPi in the cytosol. ATP:molybdopterin adenylyltransferase (EC 2.7.7.75), encoded by lmt:LMRG_00509 or rpne:NCTC8284_03738.
- Molybdate + 5'-O-{[({[(5aR,8R,9aR)-2-amino-4-oxo-6-sulfanyl-7-sulfido-3,5,5a,8,9a,10-hexahydro-4H-pyrano[3,2-g]pteridin-8-yl]methoxy}phosphinato)oxy]phosphinato}adenosine + H+ <=> Mo-molybdopterin + H2O + AMP in the cytosol. Adenylyl-Molybdopterin:Molybdate Molybdate Transferase (Amp-Forming) (EC 2.10.1.1), encoded by lxl:KDY119_02433 or suld:B5M07_13940 or iva:Isova_2221 or lmo:lmo1042 or aai:AARI_04680.
Subsystem: molybdenum cofactor biosynthesis

- 3-Oxostearoyl-CoA + NADPH + H+ <=> 3-Hydroxystearoyl-CoA + NADP in the cytosol. rxn07573 (EC 1.1.1.-), encoded by lmo:lmo1394 or spoa:EQM13_17665 or lmo:lmo1807 or lmo:lmo2815 or mhg:MHY_17600.
Subsystem: Biosynthesis of unsaturated fatty acids

- L-Ascorbate + Protein N-pros-phosphohistidine <=> L-Ascorbate 6-phosphate + Protein histidine in the cytosol. rxn07486 (EC 2.7.1.69), encoded by lmt:LMRG_02194 or sga:GALLO_2114 or lmo:lmo1973 or lmo:lmo2651 or lmn:LM5578_2172 or pih:UB51_09680 or lmo:lmo2650 or bli:BL01774 or bcir:C2I06_15950 or crn:CAR_c15250 or lmo:lmo1972.
Subsystem: Ascorbate and aldarate metabolism

- Demethylphosphinothricin + Acetyl-CoA <=> N-Adpt + CoA + H+ in the cytosol. acetyl-CoA:demethylphosphinothricin N-acetyltransferase (EC 2.3.1.-, 2.3.1.183), encoded by saly:E8E00_06170.
Subsystem: Phosphonate and phosphinate metabolism

- cis-3-Chloro-2-propene-1-ol + NAD <=> cis-3-Chloroallyl aldehyde + NADH + H+ in the cytosol. cis-3-Chloro-2-propene-1-ol:NAD+ oxidoreductase (EC 1.1.1.1), encoded by lmt:LMRG_01332 or reh:H16_B1699 or btw:BF38_4662.
- Ethyne + H2O + ATP + H+ + Reducedferredoxin <=> Ethylene + ADP + Phosphate + Oxidizedferredoxin in the cytosol. Reduced Ferredoxin:Acetylene Oxidoreductase (Atp-Hydrolysing) (EC 1.18.6.1), encoded by cad:Curi_c03680.
Subsystem: Chloroalkane and chloroalkene degradation

- (2-Naphthyl)methanol + NAD <=> 2-Naphthaldehyde + NADH + H+ in the cytosol. Alcohol:Nad+ Oxidoreductase (EC 1.1.1.1), encoded by lmt:LMRG_01332 or reh:H16_B1699 or btw:BF38_4662.
- 1-Naphthalenemethanol + NAD <=> 1-Naphthaldehyde + NADH + H+ in the cytosol. 1-Hydroxymethylnaphthalene:Nad+ Oxidoreductase (EC 1.1.1.1), encoded by lmt:LMRG_01332 or reh:H16_B1699 or btw:BF38_4662.
Subsystem: Naphthalene degradation

- 3,4-Dihydroxymandelaldehyde + NADH + H+ <=> 3,4-Dihydroxyphenylethyleneglycol + NAD in the cytosol. 3,4-Dihydroxyphenylglycolaldehyde Reductase (EC 1.1.1.1), encoded by lmt:LMRG_01332 or reh:H16_B1699 or btw:BF38_4662.
- 3-Fumarylpyruvate + H2O => Pyruvate + H+ + Fumarate in the cytosol. 3-Fumarylpyruvate Fumarylhydrolase (EC 3.7.1.-, 3.7.1.20, 3.7.1.5), encoded by siv:SSIL_3715.
Subsystem: Tyrosine metabolism

- (R)-Lipoic acid + ATP => PPi + Lipoyl-AMP in the cytosol. ATP:lipoate adenylyltransferase (EC 2.7.7.63), encoded by plh:VT85_09320 or lmo:lmo0931 or lmt:LMRG_00452.
- Lipoyl-AMP + Apoprotein <=> Protein N6-(lipoyl)lysine + AMP + 2 H+ in the cytosol. rxn07585 (EC 2.7.7.63), encoded by plh:VT85_09320 or lmo:lmo0931 or lmt:LMRG_00452.
Subsystem: Lipoic acid metabolism

- 3-Hydroxybutanoyl-CoA <=> H2O + Crotonyl-CoA in the cytosol. Atech2 (EC 4.2.1.119, 4.2.1.17, 4.2.1.55), encoded by dex:HWD60_13890.
Subsystem: unsaturated, even numbered fatty acid beta-oxidation

- O-Acetyl-L-serine + Selenide <=> Acetate + Selenocysteine in the cytosol. O3-Acetyl-L-serine acetate-lyase (adding hydrogen sulfide) (EC 2.5.1.47), encoded by lmo:lmo0223.
Subsystem: superpathway of seleno-compound metabolism

- Retinol + NAD <=> Retinal + NADH + H+ in the cytosol. Retinol Dehydrogenase (EC 1.1.1.1, 1.1.1.105), encoded by reh:H16_B1699 or btw:BF38_4662.
Subsystem: Retinol metabolism

- ATP + CoA + Propionate => PPi + AMP + H+ + Propionyl-CoA in the cytosol. Propionate--Coa Ligase (EC 6.2.1.1, 6.2.1.17), encoded by llm:llmg_0627 or lmt:LMRG_01976.
Subsystem: beta-alanine biosynthesis II

- Glu-tRNA(Gln) + H2O + ATP + L-Glutamine <=> Gln-tRNA(Gln) + ADP + Phosphate + L-Glutamate + H+ in the cytosol. Glu-Trna(Gln):L-Glutamine Amido-Ligase(Adp-Forming) (EC 6.3.5.7), encoded by lmo:lmo1754 or lmt:LMRG_02516 or lmo:lmo1756.
- Asn-tRNA(Asn) + ADP + Phosphate + L-Glutamate + 2 H+ <=> Asp-tRNA(Asn) + H2O + ATP + L-Glutamine in the cytosol. Asp-tRNA(Asn):L-glutamine amido-ligase (ADP-forming) (EC 6.3.5.6), encoded by lmo:lmo1754 or lmt:LMRG_02516 or lmo:lmo1756.
Subsystem: Aminoacyl-tRNA biosynthesis

- Cycloartenol + S-Adenosyl-L-methionine <=> 24-Methylenecycloartanol + S-Adenosyl-homocysteine + H+ in the cytosol. R07481 (EC 2.1.1.41), encoded by aev:EI546_13790.
- Zymosterol + S-Adenosyl-L-methionine => Fecosterol + S-Adenosyl-homocysteine + H+ in the cytosol. S-Adenosyl-L-Methionine:Zymosterol C-Methyltransferase (EC 2.1.1.41), encoded by aev:EI546_13790.
Subsystem: Steroid biosynthesis

- 15(S)-HPETE + 2 GSH => Oxidized glutathione + 15(S)-HETE + H2O in the cytosol. Glutathione: 15-HPETE oxidoreductase (EC 1.11.1.9), encoded by lmt:LMRG_02083.
- 5(S)-HPETE + 2 GSH => 5-HETE + H2O + Oxidized glutathione in the cytosol. Glutathione: 5-HPETE oxidoreductase (EC 1.11.1.9), encoded by lmt:LMRG_02083.
Subsystem: Arachidonic acid metabolism

- 5-Oxopentanoate + H2O + NAD <=> Glutarate + NADH + 2 H+ in the cytosol. glutarate-semialdehyde:NAD+ oxidoreductase (EC 1.2.1.20), encoded by lmoc:LMOSLCC5850_0916.
- D-Lysine + 2-Oxo acid <=> 2-Oxo-6-aminocaproate + D-Amino acid in the cytosol. D-Lysine:2-oxocarboxylate aminotransferase (EC 2.6.1.21), encoded by lmn:LM5578_1766.
Subsystem: Lysine degradation

- 1,4-Androstadiene-3,17-dione + NADH + O2 + H+ => 9alpha-Hydroxyandrosta-1,4-diene-3,17-dione + H2O + NAD in the cytosol. Androsta-1,4-Diene-3,17-Dione,Nadh:Oxygen Oxidoreductase (9Alpha-Hydroxylating) (EC 1.14.13.142), encoded by gmr:GmarT_59890.
Subsystem: Steroid degradation

- H+ + H2CO3 <=> H2O + CO2 in the cytosol. Carbonic acid hydro-lyase (EC 4.2.1.1), encoded by alg:AQULUS_11450 or lmt:LMRG_02786 or asip:AQUSIP_11000.
Subsystem: cyanate degradation

- GM2 + H2O <=> N-Acetyl-beta-D-galactosamine + GM3 in the cytosol. N-Acetyl-D-galactosaminyl-(N-acetylneuraminyl)-D-galactosyl-D- glucosylceramide N-acetylhexosaminohydrolase (EC 3.2.1.52), encoded by pmuc:ING2E5A_2261.
Subsystem: Glycosphingolipid biosynthesis - ganglio series

- H2O + Acetyl-CoA + Acetoacetyl-CoA => CoA + H+ + HMG-CoA in the cytosol. Hydroxymethylglutaryl Coa Synthase, Mitochondrial (EC 2.3.3.10, 4.1.3.5), encoded by lmt:LMRG_00867.
Subsystem: Synthesis and degradation of ketone bodies

- UDP-N-acetylglucosamine + Undecaprenylphosphate <=> Undecaprenyl diphospho N-acetyl-glucosamine + UMP in the cytosol. Udp-N-Acetyl-D-Glucosamine:Undecaprenyl-Phosphate N-Acetyl-D-Glucosamine Phosphotransferase (EC 2.7.8.33), encoded by lmo:lmo0959 or lmo:lmo2519.
Subsystem: enterobacterial common antigen biosynthesis

- D-Ribulose5-phosphate <=> D-Arabinose5-phosphate in the cytosol. D-Arabinose-5-Phosphate Aldose-Ketose-Isomerase (EC 5.3.1.13), encoded by lmt:LMRG_00183.
Subsystem: superpathway of (Kdo)2-lipid A biosynthesis

- ATP + Dephospho-CoA <=> 2'-(5''-triphosphoribosyl)-3'-dephospho-CoA + Adenine in the cytosol. Atp:3'-Dephospho-Coa 5-Triphosphoribosyltransferase (EC 2.4.2.52, 2.7.8.25), encoded by auh:AWM75_07060.
Subsystem: citrate lyase activation

- dTDP-3-amino-3,4,6-trideoxy-alpha-D-glucose + 2 S-Adenosyl-L-methionine => dTDP-alpha-D-desosamine + 2 S-Adenosyl-homocysteine + 2 H+ in the cytosol. S-Adenosyl-L-Methionine:Dtdp-3-Amino-3,4,6-Trideoxy-Alpha-D-Glucopyranose 3-N,N-Dimethyltransferase (EC 2.1.1.234), encoded by ams:AMIS_50600.
Subsystem: Polyketide sugar unit biosynthesis

- D-Arginine + 2-Oxo acid <=> 2-Oxo-5-guanidinopentanoate + D-Amino acid in the cytosol. D-Arginine:2-oxoglutarate aminotransferase (EC 2.6.1.21), encoded by lmn:LM5578_1766.
- D-Ornithine + 2-Oxo acid <=> 2-Oxo-5-aminovalerate + D-Amino acid in the cytosol. D-Ornithine:2-oxoglutarate aminotransferase (EC 2.6.1.21), encoded by lmn:LM5578_1766.
Subsystem: D-Arginine and D-ornithine metabolism

- Cephalosporin C + H2O <=> Deacetylcephalosporin C + Acetate + H+ in the cytosol. Cephalosporin-C acetylhdrolase (EC 3.1.1.41), encoded by ppsc:EHS13_11870.
Subsystem: Penicillin and cephalosporin biosynthesis

- Vestitone + NADP <=> 2'-Hydroformononetin + NADPH + 2 H+ in the cytosol. 2',7-dihydroxy-4',5'-methylenedioxyisoflavone reductase (EC 1.3.1.45), encoded by vni:VIBNI_A1944.
Subsystem: Isoflavonoid biosynthesis

- Pyruvate + L-Aspartate4-semialdehyde => Dihydrodipicolinate + 2 H2O + H+ in the cytosol. L-Aspartate-4-Semialdehyde Hydro-Lyase (Adding Pyruvate And Cyclizing) (EC 4.2.1.52), no gene assigned.
Subsystem: L-lysine biosynthesis I

- 2 Fe2+ [extracellular] => 2 Fe2+ [cytosol]. RXN-9458.ce, no gene assigned.
Subsystem: iron reduction and absorption

- Isopentenyldiphosphate + Farnesyldiphosphate => trans,trans,cis-Geranylgeranyl diphosphate + PPi + H+ in the cytosol. Farnesyl Diphosphate:Isopentenyl Diphosphate Farnesyl Cistransferase (EC 2.5.1.-), no gene assigned.
Subsystem: rubber biosynthesis

- ATP + ocdca + ACP => Octadecanoyl-ACP + PPi + AMP + 2 H+ in the cytosol. Stearate-[Acyl-Carrier-Protein] Ligase (EC 6.2.1.20), no gene assigned.
Subsystem: heptadecane biosynthesis

- Undecaprenyl diphospho N-acetyl-glucosamine + UDP-N-acetyl-D-mannosamine => N-Acetyl-beta-D-mannosaminyl-1,4-N-acetyl-D- glucosaminyldiphosphoundecaprenol + UDP in the cytosol. Udp-N-Acetyl-D-Mannosamine:N-Acetyl-Beta-D-Glucosaminyldiphosphoundecaprenol Beta-1,4-N-Acetylmannosaminyltransferase (EC 2.4.1.187), no gene assigned.
Subsystem: poly(ribitol phosphate) wall teichoic acid biosynthesis I (B. subtilis)

- Formate + H+ => CO2 + H2 in the cytosol. F or mate-hydrogen lyase, no gene assigned.
Subsystem: mixed acid fermentation

- H2O + 2 H+ + Citrulline => CO2 + NH3 + Ornithine in the cytosol. L-Citrulline N5-carbamoyldihydrolase (EC 3.5.1.20), no gene assigned.
Subsystem: L-proline biosynthesis II (from arginine)

- L-Alanine [extracellular] => L-Alanine [cytosol]. L-alanine transport via diffusion (extracellular to periplasm), no gene assigned.
- L-Aspartate [extracellular] => L-Aspartate [cytosol]. L-aspartate transport via diffusion (extracellular to periplasm), no gene assigned.
Subsystem: C4 photosynthetic carbon assimilation cycle, NAD-ME type